One subsystem of Lachnobacterium_bovis_NK4B19_[LacbovNK4B19_FD]-draft (thh32/MiMiC2), a genome-scale metabolic model of Lachnobacterium bovis NK4B19: 16 reactions and 4 genes.

1. (3R)-3-Hydroxypalmitoyl-[acyl-carrier-protein]:NADP+ oxidoreductase, EC 1.1.1.100
   NADP + R-3-hydroxypalmitoyl-acyl-carrierprotein- ⇌ H+ + NADPH + 3-oxohexadecanoyl-acp  (cytosol)
   Genes: scaffold00025_18682_19395
   KEGG R04543; MetaNetX MNXR94946

2. (3R)-3-Hydroxyhexanoyl-[acyl-carrier-protein]:NADP+ oxidoreductase, EC 1.1.1.100
   NADP + D-3-Hydroxyhexanoyl-[acp] ⇌ H+ + NADPH + 3-Oxohexanoyl-[acp]  (cytosol)
   Genes: scaffold00025_18682_19395
   KEGG R04953; MetaNetX MNXR94952

3. (3R)-3-Hydroxybutanoyl-[acyl-carrier protein]:NADP+ oxidoreductase, EC 1.1.1.100
   NADP + (R)-3-Hydroxybutanoyl-[acyl-carrier protein] ⇌ H+ + NADPH + Acetoacetyl-ACP  (cytosol)
   Genes: scaffold00025_18682_19395
   KEGG R04533; MetaNetX MNXR94951

4. (3R)-3-Hydroxydodecanoyl-[acyl-carrier-protein]:NADP+ oxidoreductase, EC 1.1.1.100
   NADP + D-3-Hydroxydodecanoyl-[acp] ⇌ H+ + NADPH + 3-oxododecanoyl-acp  (cytosol)
   Genes: scaffold00025_18682_19395
   KEGG R04964; MetaNetX MNXR94942

5. (3R)-3-Hydroxyoctanoyl-[acyl-carrier-protein]:NADP+ oxidoreductase, EC 1.1.1.100
   NADP + (R)-3-Hydroxyoctanoyl-[acyl-carrier protein] ⇌ H+ + NADPH + 3-oxooctanoyl-acp  (cytosol)
   Genes: scaffold00025_18682_19395
   KEGG R04536; MetaNetX MNXR94953

6. (3R)-3-Hydroxytetradecanoyl-[acyl-carrier-protein]:NADP+ oxidoreductase, EC 1.1.1.100
   NADP + HMA ⇌ H+ + NADPH + 3-oxotetradecanoyl-acp  (cytosol)
   Genes: scaffold00025_18682_19395
   KEGG R04566; MetaNetX MNXR94944

7. (3R)-3-Hydroxydecanoyl-[acyl-carrier-protein]:NADP+ oxidoreductase, EC 1.1.1.100
   H+ + NADPH + 3-oxodecanoyl-acp → NADP + (R)-3-Hydroxydecanoyl-[acyl-carrier protein]  (cytosol)
   Genes: scaffold00025_18682_19395
   KEGG R04534; MetaNetX MNXR94941

8. Octanoyl-[acyl-carrier protein]:malonyl-[acyl-carrier-protein] C-acyltransferase (decarboxylating), EC 2.3.1.179, 2.3.1.41
   H+ + Octanoyl-ACP + Malonyl-acyl-carrierprotein- → CO2 + 3-oxodecanoyl-acp + ACP  (cytosol)
   Genes: scaffold00025_19443_20684 or scaffold00025_14678_15601
   KEGG R04960; MetaNetX MNXR109251

9. acetyl-CoA:[acyl-carrier-protein] S-acetyltransferase, EC 2.3.1.180
   Acetyl-CoA + ACP ⇌ CoA + Acetyl-ACP  (cytosol)
   Genes: scaffold00025_14678_15601
   KEGG R01624; MetaNetX MNXR95376

10. Acyl-[acyl-carrier-protein]:malonyl-[acyl-carrier-protein] C-acyltransferase (decarboxylating), EC 2.3.1.179, 2.3.1.41
   H+ + Malonyl-acyl-carrierprotein- + Acetyl-ACP → CO2 + Acetoacetyl-ACP + ACP  (cytosol)
   Genes: scaffold00025_19443_20684 or scaffold00025_14678_15601
   KEGG R04355; MetaNetX MNXR100912

11. Malonyl-CoA:[acyl-carrier-protein] S-malonyltransferase, EC 2.3.1.39
   Malonyl-CoA + ACP → CoA + Malonyl-acyl-carrierprotein-  (cytosol)
   Genes: scaffold00025_17712_18596
   KEGG R01626; MetaNetX MNXR101421

12. Tetradecanoyl-[acyl-carrier protein]:malonyl-[acyl-carrier-protein] C-acyltransferase (decarboxylating), EC 2.3.1.179, 2.3.1.41
   H+ + Malonyl-acyl-carrierprotein- + Myristoyl-ACP → CO2 + 3-oxohexadecanoyl-acp + ACP  (cytosol)
   Genes: scaffold00025_19443_20684 or scaffold00025_14678_15601
   KEGG R04968; MetaNetX MNXR109257

13. dodecanoyl-[acyl-carrier-protein]:malonyl-[acyl-carrier-protein] C-acyltransferase (decarboxylating), EC 2.3.1.179, 2.3.1.41
   H+ + Malonyl-acyl-carrierprotein- + Dodecanoyl-ACP → CO2 + 3-oxotetradecanoyl-acp + ACP  (cytosol)
   Genes: scaffold00025_19443_20684 or scaffold00025_14678_15601
   KEGG R04726; MetaNetX MNXR109082

14. butyryl-[acyl-carrier protein]:malonyl-[acyl-carrier-protein] C-acyltransferase (decarboxylating), EC 2.3.1.179, 2.3.1.41
   H+ + Malonyl-acyl-carrierprotein- + Butyryl-ACP → CO2 + 3-Oxohexanoyl-[acp] + ACP  (cytosol)
   Genes: scaffold00025_19443_20684 or scaffold00025_14678_15601
   KEGG R04952; MetaNetX MNXR109245

15. Decanoyl-[acyl-carrier protein]:malonyl-[acyl-carrier-protein] C-acyltransferase (decarboxylating), EC 2.3.1.179, 2.3.1.41
   H+ + Malonyl-acyl-carrierprotein- + Decanoyl-ACP → CO2 + 3-oxododecanoyl-acp + ACP  (cytosol)
   Genes: scaffold00025_19443_20684 or scaffold00025_14678_15601
   KEGG R04963; MetaNetX MNXR109254

16. hexanoyl-[acyl-carrier protein]:malonyl-[acyl-carrier-protein] C-acyltransferase (decarboxylating), EC 2.3.1.179, 2.3.1.41
   H+ + Malonyl-acyl-carrierprotein- + Hexanoyl-ACP → CO2 + 3-oxooctanoyl-acp + ACP  (cytosol)
   Genes: scaffold00025_19443_20684 or scaffold00025_14678_15601
   KEGG R04957; MetaNetX MNXR109248

Genes: scaffold00025_18682_19395, scaffold00025_19443_20684, scaffold00025_14678_15601, scaffold00025_17712_18596

Subsystem: stearate biosynthesis III (fungi)